One subsystem of bin20.mdl (vicru93/Community-scale-metabolic-modelling-in-AD), a genome-scale metabolic model of an organism or community that the file does not name: 13 reactions and 12 genes.
The model file names no subsystems; reactions are grouped by the subsystem or pathway that their identifiers have in BiGG, VMH, KEGG or MetaCyc, so a group may be only a fragment of its pathway.

1. Transport of succinate, extracellular, EC 2.A.56.-.-
   Succinate [extracellular space] + H+ [extracellular space] <-> Succinate [cytosol] + H+ [cytosol]
   Genes: bin20_SPAdes_re-assembly_contigs.fa_assembly.RAST.CDS.1948_mRNA and bin20_SPAdes_re-assembly_contigs.fa_assembly.RAST.CDS.1948 and bin20_SPAdes_re-assembly_contigs.fa_assembly.RAST.CDS.1695 and bin20_SPAdes_re-assembly_contigs.fa_assembly.RAST.CDS.1695_mRNA

2. Na+/Proline-L symporter
   L-Proline [extracellular space] + Na+ [extracellular space] <-> L-Proline [cytosol] + Na+ [cytosol]
   Genes: bin20_SPAdes_re-assembly_contigs.fa_assembly.RAST.CDS.956_mRNA and bin20_SPAdes_re-assembly_contigs.fa_assembly.RAST.CDS.883 and bin20_SPAdes_re-assembly_contigs.fa_assembly.RAST.CDS.883_mRNA and bin20_SPAdes_re-assembly_contigs.fa_assembly.RAST.CDS.956

3. potassium irreversible transport via proton symporter, EC 2.A.37.-.-
   H+ [extracellular space] + K+ [extracellular space] <-> H+ [cytosol] + K+ [cytosol]
   Genes: bin20_SPAdes_re-assembly_contigs.fa_assembly.RAST.CDS.3 and bin20_SPAdes_re-assembly_contigs.fa_assembly.RAST.CDS.3_mRNA

4. melibiose transport in via symport
   H+ [extracellular space] + Melibiose [extracellular space] <-> H+ [cytosol] + Melibiose [cytosol]
   Genes: bin20_SPAdes_re-assembly_contigs.fa_assembly.RAST.CDS.641 and bin20_SPAdes_re-assembly_contigs.fa_assembly.RAST.CDS.641_mRNA

5. pyruvate reversible transport via proton symport
   Pyruvate [extracellular space] + H+ [extracellular space] <-> Pyruvate [cytosol] + H+ [cytosol]

6. acetate reversible transport via proton symport, EC 2.A.1.13.-
   Acetate [extracellular space] + H+ [extracellular space] <-> Acetate [cytosol] + H+ [cytosol]

7. Methanol diffusion
   Methanol [extracellular space] <-> Methanol [cytosol]

8. ethanol transport via diffusion (extracellular to periplasm)
   Ethanol [cytosol] <-> Ethanol [extracellular space]

9. nitric oxide transport via diffusion (extracellular to periplasm)
   NO [cytosol] <-> NO [extracellular space]

10. sulfite transport via diffusion (extracellular to periplasm)
   Sulfite [cytosol] <-> Sulfite [extracellular space]

11. Thiamine transporter
   H+ [extracellular space] + Thiamin [extracellular space] -> H+ [cytosol] + Thiamin [cytosol]

12. GABA-specific permease
   H+ [extracellular space] + 5-Aminolevulinate [extracellular space] -> H+ [cytosol] + 5-Aminolevulinate [cytosol]

13. NADP transporter
   NADP [extracellular space] -> NADP [cytosol]

Subsystem: Transport, extracellular